# Cardiolipin Biosynthesis CL(10:0/a-13:0/i-18:0/22:0) (SMP0179541)

Organism: Homo sapiens
Category: Metabolic

## Description
Cardiolipin (CL) is an important component of the inner mitochondrial membrane where it constitutes about 20% of the total lipid composition. It is essential for the optimal function of numerous enzymes that are involved in mitochondrial energy metabolism (Wikipedia). Cardiolipin biosynthesis occurs mainly in the mitochondria, but there also exists an alternative synthesis route for CDP-diacylglycerol that takes place in the endoplasmic reticulum. This second route may supplement this pathway. All membrane-localized enzymes are coloured dark green in the image. First, dihydroxyacetone phosphate (or glycerone phosphate) from glycolysis is used by the cytosolic enzyme glycerol-3-phosphate dehydrogenase [NAD(+)] to synthesize sn-glycerol 3-phosphate. Second, the mitochondrial outer membrane enzyme glycerol-3-phosphate acyltransferase esterifies an acyl-group to the sn-1 position of sn-glycerol 3-phosphate to form 1-acyl-sn-glycerol 3-phosphate (lysophosphatidic acid or LPA). Third, the enzyme 1-acyl-sn-glycerol-3-phosphate acyltransferase converts LPA into phosphatidic acid (PA or 1,2-diacyl-sn-glycerol 3-phosphate) by esterifying an acyl-group to the sn-2 position of the glycerol backbone. PA is then transferred to the inner mitochondrial membrane to continue cardiolipin synthesis. Fourth, magnesium-dependent phosphatidate cytidylyltransferase catalyzes the conversion of PA into CDP-diacylglycerol. Fifth, CDP-diacylglycerol--glycerol-3-phosphate 3-phosphatidyltransferase synthesizes phosphatidylglycerophosphate (PGP). Sixth, phosphatidylglycerophosphatase and protein-tyrosine phosphatase dephosphorylates PGP to form phosphatidylglycerol (PG). Last, cardiolipin synthase catalyzes the synthesis of cardiolipin by transferring a phosphatidyl group from a second CDP-diacylglycerol to PG. It requires a divalent metal cation cofactor.

## References
PMID 16678169, PMID 21173190, PMID 22409430, PMID 18238778, PMID 16460752, PMID 24549054, PMID 7772607, PMID 14702039, PMID 17974005